iVnat (biosustain/iVnat): Lysine degradation
Organism: an organism or community that the file does not name
11 reactions and 11 genes.
The model file names no subsystems; reactions are grouped by the subsystem or pathway that their identifiers have in BiGG, VMH, KEGG or MetaCyc, so a group may be only a fragment of its pathway.

- L 3 Aminobutyryl CoA <-> NH3 + H plus + Crotonyl_CoA in the cytosol_0. L-3-Aminobutyryl-CoA ammonia-lyase (EC 4.3.1.14), encoded by PN96_RS07440_CDS_1.
- H plus + L_Lysine -> CO2 + Cadaverine in the cytosol_0. L lysine carboxy lyase cadaverine forming (EC 4.1.1.18), encoded by PN96_RS17085_CDS_1.
- NADH + H plus + Crotonyl_CoA -> Butyryl_CoA + NAD in the cytosol_0. Butanoyl-CoA:(acceptor) 2,3-oxidoreductase (EC 1.3.1.44, 1.3.8.1), encoded by PN96_RS07520 or PN96_RS02445.
- 2 Oxo acid + D_Lysine <-> H plus + D Amino acid + 2 Oxo 6 aminocaproate in the cytosol_0. D-Lysine:2-oxocarboxylate aminotransferase (EC 2.6.1.21), encoded by PN96_RS23275_CDS_1.
- Protein_lysine + S Adenosyl L methionine <-> S Adenosyl homocysteine + H plus + Protein N6 methyl L lysine in the cytosol_0. rxn06515 (EC 2.1.1.43, 2.1.1.59, 2.1.1.60), encoded by PN96_RS04130.
- S Adenosyl L methionine + Protein N6 N6 dimethyl L lysine <-> S Adenosyl homocysteine + Protein N6 N6 N6 trimethyl L lysine in the cytosol_0. S-Adenosyl-L-methionine:cytochrome-c-L-lysine N6-methyltransferase (EC 2.1.1.43, 2.1.1.59, 2.1.1.60), encoded by PN96_RS04130.
- S Adenosyl L methionine + Protein N6 methyl L lysine <-> S Adenosyl homocysteine + H plus + Protein N6 N6 dimethyl L lysine in the cytosol_0. S-Adenosyl-L-methionine:cytochrome-c-L-lysine N6-methyltransferase (EC 2.1.1.43, 2.1.1.59, 2.1.1.60), encoded by PN96_RS04130.
- H2O + Lysopine + NADP <-> H plus + Pyruvate + NADPH + L_Lysine in the cytosol_0. N2 D 1 carboxylethyl L lysine NADP plus oxidoreductase L lysine forming (EC 1.5.1.16), encoded by PN96_RS00840 or PN96_RS00840_CDS_1.
- L_Lysine <-> L beta Lysine in the cytosol_0. L-Lysine 2,3-aminomutase (EC 5.4.3.2), encoded by PN96_RS14555.
- L_Lysine <-> D_Lysine in the cytosol_0. lysine racemase (EC 5.1.1.5, 5.1.1.9), encoded by PN96_RS13415 or PN96_RS02850.
- 2 Oxo 6 aminocaproate -> H plus + H2O + delta1 Piperideine 2 carboxylate in the cytosol_0. 6-Amino-2-oxohexanoate cyclation, encoded by unknown gene.

Genes: PN96_RS17085_CDS_1, PN96_RS07440_CDS_1, PN96_RS14555, PN96_RS07520, PN96_RS02445, PN96_RS23275_CDS_1, PN96_RS04130, PN96_RS13415, PN96_RS02850, PN96_RS00840, PN96_RS00840_CDS_1